L-phenylalanine biosynthesis I in Lachnobacterium bovis NK4B19
Subsystem of Lachnobacterium_bovis_NK4B19_[LacbovNK4B19_FD]-draft (thh32/MiMiC2), a genome-scale metabolic model of Lachnobacterium bovis NK4B19. It holds 4 reactions and 1 gene.

- 2-Oxoglutarate + L-Tryptophan <=> L-Glutamate + Indolepyruvate in the cytosol. L-Tryptophan:2-oxoglutarate aminotransferase (EC 2.6.1.1, 2.6.1.57, 2.6.1.27), encoded by scaffold00013_30490_31647.
- 2-Oxoglutarate + L-Phenylalanine <=> L-Glutamate + Phenylpyruvate in the cytosol. L-Phenylalanine:2-oxoglutarate aminotransferase (EC 2.6.1.1, 2.6.1.57, 2.6.1.27), encoded by scaffold00013_30490_31647.
- 2-Oxoglutarate + 5-Hydroxy-L-tryptophan <=> L-Glutamate + 5-Hydroxyindolepyruvate in the cytosol. 5-Hydroxy-L-tryptophan:2-oxoglutarate aminotransferase (EC 2.6.1.1, 2.6.1.57, 2.6.1.27), encoded by scaffold00013_30490_31647.
- Chorismate => Prephenate in the cytosol. Chorismate pyruvatemutase (EC 5.4.99.5), no gene assigned.